One subsystem of AGORA2 Salmonella enterica subsp enterica serovar Enteritidis str 53 407, a genome-scale metabolic model of Salmonella enterica subsp enterica serovar Enteritidis str 53 407, version 2.01: 19 reactions and 29 genes.

1. L-aspartate oxidase, EC 1.4.3.16
   L-aspartate + Water + O2 → Hydrogen peroxide + Ammonium + Oxaloacetate  (cytosol)
   Genes: WP_000989184.1 or SEEE3407_RS27465

2. L-aspartate oxidase, EC 1.4.3.16
   L-aspartate + Fumarate → proton + Iminoaspartate + Succinate  (cytosol)

3. quinolinate synthase, EC 4.1.99.-
   Dihydroxyacetone phosphate + Iminoaspartate → 2 Water + hydrogenphosphate + quinolinate(2-)  (cytosol)
   Genes: 1116477.3.100.peg

4. Nicotinate-Nucleotide Diphosphorylase (Carboxylating), EC 2.4.2.19
   2 proton + 5-Phospho-alpha-D-ribose 1-diphosphate + quinolinate(2-) → Carbon dioxide + Nicotinate D-ribonucleotide + Diphosphate  (cytosol)
   Genes: 1116477.3.361.peg

5. Nicotinate-Nucleotide Adenylyltransferase, EC 2.7.7.1, 2.7.7.18
   ATP + proton + Nicotinate D-ribonucleotide → Deamino-NAD+ + Diphosphate  (cytosol)
   Genes: 1116477.3.2872.peg

6. NAD synthase (nh3), EC 6.3.1.5, 6.3.5.1
   ATP + Deamino-NAD+ + Ammonium → AMP + proton + Nicotinamide adenine dinucleotide + Diphosphate  (cytosol)
   Genes: 1116477.3.1464.peg

7. NAD Synthase (Glutamine-Hydrolysing), EC 6.3.5.1
   ATP + Deamino-NAD+ + L-glutamine + Water → AMP + L-glutamate + proton + Nicotinamide adenine dinucleotide + Diphosphate  (cytosol)
   Genes: WP_000970028.1

8. Nicotinate-nucleotide dimethylbenzimidazole phosphoribosyltransferase, EC 2.4.2.21
   5,6-Dimethylbenzimidazole + Nicotinate D-ribonucleotide → N1-(5-Phospho-alpha-D-ribosyl)-5,6-dimethylbenzimidazole + proton + Nicotinate  (cytosol)
   Genes: SEEE3407_RS26265 or WP_001193983.1

9. NAPRTase, EC 2.4.2.11
   proton + Nicotinate + 5-Phospho-alpha-D-ribose 1-diphosphate → Nicotinate D-ribonucleotide + Diphosphate  (cytosol)
   Genes: SEEE3407_RS37025 or WP_000191404.1

10. Nicotinate D-Ribonucleotide Phosphohydrolase, EC 3.1.3.-, 3.1.3.5
   Water + Nicotinate D-ribonucleotide → Nicotinate D-ribonucleoside + hydrogenphosphate  (cytosol)
   Genes: SEEE3407_RS40885 or SEEE3407_RS26500 or SEEE3407_RS38010

11. nucleotide phosphatase, EC 2.4.2.1
   proton + Nicotinate + alpha-D-Ribose 1-phosphate ⇌ Nicotinate D-ribonucleoside + hydrogenphosphate  (cytosol)
   Genes: SEEE3407_RS37720 or (WP_001119748.1 or WP_000224865.1)

12. L-aspartate oxidase, EC 1.4.3.16
   L-aspartate + O2 → Hydrogen peroxide + proton + Iminoaspartate  (cytosol)
   Genes: 1116477.3.739.peg

13. NAD Kinase, EC 2.7.1.23
   ATP + Nicotinamide adenine dinucleotide → ADP + proton + Nicotinamide adenine dinucleotide phosphate  (cytosol)
   Genes: SEEE3407_RS32245

14. NAD kinase (dTTP), EC 2.7.1.23
   dTTP + Nicotinamide adenine dinucleotide → dTDP + proton + Nicotinamide adenine dinucleotide phosphate  (cytosol)
   Genes: SEEE3407_RS32245

15. nicotinamide-nucleotide adenylyltransferase, EC 2.7.7.1, 2.7.7.18
   ATP + proton + NMN → Nicotinamide adenine dinucleotide + Diphosphate  (cytosol)
   Genes: SEEE3407_RS37750 or SEEE3407_RS37360

16. NMN phosphatase, EC 3.1.3.2
   ADP + proton + NMN → ATP + N-Ribosylnicotinamide  (cytosol)
   Genes: SEEE3407_RS37750 or SEEE3407_RS38070

17. Purine-Nucleoside Phosphorylase, EC 2.4.2.-, 2.4.2.1
   hydrogenphosphate + N-Ribosylnicotinamide ⇌ proton + Nicotinamide + alpha-D-Ribose 1-phosphate  (cytosol)
   Genes: SEEE3407_RS37720 or (WP_001119748.1 or WP_000224865.1)

18. nicotinamidase, EC 3.5.1.19
   Water + Nicotinamide → Nicotinate + Ammonium  (cytosol)
   Genes: WP_000106464.1 or SEEE3407_RS30885

19. NAD(P) transhydrogenase (B-specific), EC 1.6.1.1
   Nicotinamide adenine dinucleotide + Nicotinamide adenine dinucleotide phosphate - reduced ⇌ Nicotinamide adenine dinucleotide - reduced + Nicotinamide adenine dinucleotide phosphate  (cytosol)
   Genes: (WP_001120789.1 or SEEE3407_RS26385) or SEEE3407_RS29995 or (SEEE3407_RS29990 or WP_000014056.1)

Subsystem: NAD metabolism